# Biosynthesis of nucleotide sugars - eko
KEGG pathway eko01250
Organism: eko
The steps and any description are KEGG's general ones. This genome's genes are matched to them by orthology.
Class: Pathway map

UDP-MurNAc biosynthesis, Fru-6P => UDP-MurNAc (module M00995, complete in this genome)
Step 1: D-Fructose 6-phosphate => D-Glucosamine 6-phosphate. L-Glutamine + D-Fructose 6-phosphate <=> L-Glutamate + D-Glucosamine 6-phosphate (R00768, EC 2.6.1.16). Catalysed by glutamine---fructose-6-phosphate transaminase (isomerizing): EKO11_4616.
Step 2: D-Glucosamine 6-phosphate => alpha-D-Glucosamine 1-phosphate. alpha-D-Glucosamine 1-phosphate <=> D-Glucosamine 6-phosphate (R02060, EC 5.4.2.10). Catalysed by phosphoglucosamine mutase: EKO11_0542.
Step 3: alpha-D-Glucosamine 1-phosphate => N-Acetyl-alpha-D-glucosamine 1-phosphate. Acetyl-CoA + alpha-D-Glucosamine 1-phosphate <=> CoA + N-Acetyl-alpha-D-glucosamine 1-phosphate (R05332, EC 2.3.1.157). Catalysed by bifunctional UDP-N-acetylglucosamine pyrophosphorylase / glucosamine-1-phosphate N-acetyltransferase: EKO11_4615.
Step 4: N-Acetyl-alpha-D-glucosamine 1-phosphate => UDP-N-acetyl-alpha-D-glucosamine. UTP + N-Acetyl-alpha-D-glucosamine 1-phosphate <=> Diphosphate + UDP-N-acetyl-alpha-D-glucosamine (R00416, EC 2.7.7.23). Catalysed by bifunctional UDP-N-acetylglucosamine pyrophosphorylase / glucosamine-1-phosphate N-acetyltransferase: EKO11_4615.
Step 5: UDP-N-acetyl-alpha-D-glucosamine => UDP-N-acetyl-3-(1-carboxyvinyl)-D-glucosamine. Phosphoenolpyruvate + UDP-N-acetyl-alpha-D-glucosamine <=> UDP-N-acetyl-3-(1-carboxyvinyl)-D-glucosamine + Orthophosphate (R00660, EC 2.5.1.7). Catalysed by UDP-N-acetylglucosamine 1-carboxyvinyltransferase: EKO11_0529.
Step 6: UDP-N-acetyl-3-(1-carboxyvinyl)-D-glucosamine => UDP-N-acetylmuramate. UDP-N-acetylmuramate + NAD+ <=> UDP-N-acetyl-3-(1-carboxyvinyl)-D-glucosamine + NADH + H+ (R03191, EC 1.3.1.98). Catalysed by UDP-N-acetylmuramate dehydrogenase: EKO11_4344. Alternatively: UDP-N-acetylmuramate + NADP+ <=> UDP-N-acetyl-3-(1-carboxyvinyl)-D-glucosamine + NADPH + H+ (R03192, EC 1.3.1.98). Catalysed by UDP-N-acetylmuramate dehydrogenase: EKO11_4344.

ADP-LDmanHep biosynthesis, sedoheptulose-7P => ADP-LDmanHep (module M00064, complete in this genome)
Step 1: Sedoheptulose 7-phosphate <=> D-glycero-beta-D-manno-Heptose 7-phosphate (R05645, EC 5.3.1.28). Catalysed by D-sedoheptulose 7-phosphate isomerase: EKO11_3679.
Step 2: D-glycero-beta-D-manno-Heptose 7-phosphate => D-glycero-beta-D-manno-Heptose 1,7-bisphosphate. ATP + D-glycero-beta-D-manno-Heptose 7-phosphate <=> ADP + D-glycero-beta-D-manno-Heptose 1,7-bisphosphate (R05646, EC 2.7.1.167). Catalysed by D-beta-D-heptose 7-phosphate kinase / D-beta-D-heptose 1-phosphate adenosyltransferase: EKO11_0666.
Step 3: D-glycero-beta-D-manno-Heptose 1,7-bisphosphate => D-glycero-beta-D-manno-Heptose 1-phosphate. D-glycero-beta-D-manno-Heptose 1,7-bisphosphate + H2O <=> D-glycero-beta-D-manno-Heptose 1-phosphate + Orthophosphate (R05647, EC 3.1.3.82). Catalysed by D-glycero-D-manno-heptose 1,7-bisphosphate phosphatase: EKO11_3717.
Step 4: D-glycero-beta-D-manno-Heptose 1-phosphate => ADP-D-glycero-beta-D-manno-heptose. ATP + D-glycero-beta-D-manno-Heptose 1-phosphate <=> Diphosphate + ADP-D-glycero-beta-D-manno-heptose (R05644, EC 2.7.7.70). Catalysed by D-beta-D-heptose 7-phosphate kinase / D-beta-D-heptose 1-phosphate adenosyltransferase: EKO11_0666.
Step 5: ADP-D-glycero-beta-D-manno-heptose <=> ADP-L-glycero-beta-D-manno-heptose (R05176, EC 5.1.3.20). Catalysed by ADP-L-glycero-D-manno-heptose 6-epimerase: EKO11_0102.

CMP-KDO biosynthesis, ribulose-5P => CMP-KDO (module M00063, complete in this genome)
Step 1: D-Ribulose 5-phosphate => D-Arabinose 5-phosphate. D-Arabinose 5-phosphate <=> D-Ribulose 5-phosphate (R01530, EC 5.3.1.13). Catalysed by arabinose-5-phosphate isomerase: EKO11_0521.
Step 2: D-Arabinose 5-phosphate => 3-Deoxy-D-manno-octulosonate 8-phosphate. 3-Deoxy-D-manno-octulosonate 8-phosphate + Orthophosphate <=> Phosphoenolpyruvate + D-Arabinose 5-phosphate + H2O (R03254, EC 2.5.1.55). Catalysed by 2-dehydro-3-deoxyphosphooctonate aldolase (KDO 8-P synthase): EKO11_2639.
Step 3: 3-Deoxy-D-manno-octulosonate 8-phosphate => 3-Deoxy-D-manno-octulosonate. 3-Deoxy-D-manno-octulosonate 8-phosphate + H2O <=> 3-Deoxy-D-manno-octulosonate + Orthophosphate (R03350, EC 3.1.3.45). Catalysed by 3-deoxy-D-manno-octulosonate 8-phosphate phosphatase (KDO 8-P phosphatase): EKO11_0520.
Step 4: 3-Deoxy-D-manno-octulosonate => CMP-3-deoxy-D-manno-octulosonate. CTP + 3-Deoxy-D-manno-octulosonate <=> Diphosphate + CMP-3-deoxy-D-manno-octulosonate (R03351, EC 2.7.7.38). Catalysed by 3-deoxy-manno-octulosonate cytidylyltransferase (CMP-KDO synthetase): EKO11_2912.

Und-P-alpha-L-Ara4N biosynthesis, UDP-Glc => UDP-L-Ara4FN => Und-P-alpha-L-Ara4N (module M00761, complete in this genome)
Step 1: UDP-glucose => UDP-glucuronate. UDP-glucose + H2O + 2 NAD+ <=> UDP-glucuronate + 2 NADH + 2 H+ (R00286, EC 1.1.1.22). Catalysed by UDPglucose 6-dehydrogenase: EKO11_1766.
Step 2: UDP-glucuronate => UDP-L-Ara4O. UDP-glucuronate + NAD+ <=> UDP-L-Ara4O + CO2 + NADH + H+ (R07658, EC 1.1.1.305). Catalysed by UDP-4-amino-4-deoxy-L-arabinose formyltransferase / UDP-glucuronic acid dehydrogenase (UDP-4-keto-hexauronic acid decarboxylating): EKO11_1509.
Step 3: UDP-L-Ara4O => UDP-L-Ara4N. UDP-L-Ara4O + L-Glutamate <=> UDP-L-Ara4N + 2-Oxoglutarate (R07659, EC 2.6.1.87). Catalysed by UDP-4-amino-4-deoxy-L-arabinose-oxoglutarate aminotransferase: EKO11_1511.
Step 4: UDP-L-Ara4N => UDP-L-Ara4FN. 10-Formyltetrahydrofolate + UDP-L-Ara4N <=> Tetrahydrofolate + UDP-L-Ara4FN (R07660, EC 2.1.2.13). Catalysed by UDP-4-amino-4-deoxy-L-arabinose formyltransferase / UDP-glucuronic acid dehydrogenase (UDP-4-keto-hexauronic acid decarboxylating): EKO11_1509.
Step 5: UDP-L-Ara4FN => Undecaprenyl phosphate alpha-L-Ara4FN. UDP-L-Ara4FN + di-trans,poly-cis-Undecaprenyl phosphate <=> Undecaprenyl phosphate alpha-L-Ara4FN + UDP (R07661, EC 2.4.2.53). Catalysed by undecaprenyl-phosphate 4-deoxy-4-formamido-L-arabinose transferase: EKO11_1510.
Step 6: Undecaprenyl phosphate alpha-L-Ara4FN => Undecaprenyl phosphate alpha-L-Ara4N. Undecaprenyl phosphate alpha-L-Ara4FN + H2O <=> Undecaprenyl phosphate alpha-L-Ara4N + Formate (R07662, EC 3.5.1.-). Catalysed by undecaprenyl phosphate-alpha-L-ara4FN deformylase: EKO11_1508.

dTDP-D-Fuc4NAc biosynthesis, Glc-1P => dTDP-D-Fuc4NAc (module M01025, complete in this genome)
Step 1: D-Glucose 1-phosphate => dTDP-glucose. dTTP + D-Glucose 1-phosphate <=> Diphosphate + dTDP-glucose (R02328, EC 2.7.7.24). Catalysed by glucose-1-phosphate thymidylyltransferase: EKO11_4567.
Step 2: dTDP-glucose => dTDP-4-oxo-6-deoxy-D-glucose. dTDP-glucose <=> dTDP-4-oxo-6-deoxy-D-glucose + H2O (R06513, EC 4.2.1.46). Catalysed by dTDP-glucose 4,6-dehydratase: EKO11_4568.
Step 3: dTDP-4-oxo-6-deoxy-D-glucose => dTDP-4-amino-4,6-dideoxy-D-galactose. dTDP-4-amino-4,6-dideoxy-D-galactose + 2-Oxoglutarate <=> dTDP-4-oxo-6-deoxy-D-glucose + L-Glutamate (R04438, EC 2.6.1.59). Catalysed by dTDP-4-amino-4,6-dideoxygalactose transaminase: EKO11_4565.
Step 4: dTDP-4-amino-4,6-dideoxy-D-galactose => dTDP-4-acetamido-4,6-dideoxy-alpha-D-galactose. Acetyl-CoA + dTDP-4-amino-4,6-dideoxy-D-galactose <=> CoA + dTDP-4-acetamido-4,6-dideoxy-alpha-D-galactose (R10142, EC 2.3.1.210). Catalysed by dTDP-4-amino-4,6-dideoxy-D-galactose acyltransferase: EKO11_4566.

UDP-Glc biosynthesis, Glc => UDP-Glc (module M00549, complete in this genome)
Step 1: alpha-D-Glucose => alpha-D-Glucose 6-phosphate. ATP + alpha-D-Glucose <=> ADP + alpha-D-Glucose 6-phosphate (R01786, EC 2.7.1.2). Catalysed by glucokinase: EKO11_1330.
Step 2: alpha-D-Glucose 6-phosphate => D-Glucose 1-phosphate. D-Glucose 1-phosphate <=> alpha-D-Glucose 6-phosphate (R00959, EC 5.4.2.2). Catalysed by phosphoglucomutase: EKO11_3189.
Step 3: D-Glucose 1-phosphate => UDP-glucose. UTP + D-Glucose 1-phosphate <=> Diphosphate + UDP-glucose (R00289, EC 2.7.7.9). Catalysed by UTP--glucose-1-phosphate uridylyltransferase: EKO11_1755, EKO11_2616.

GDP-Man biosynthesis, Fru-6P => GDP-Man (module M01000, complete in this genome)
Step 1: D-Fructose 6-phosphate <=> D-Mannose 6-phosphate. D-Mannose 6-phosphate <=> D-Fructose 6-phosphate (R00772, EC 5.3.1.8). Catalysed by mannose-6-phosphate isomerase: EKO11_2164.
Step 2: D-Mannose 6-phosphate <=> D-Mannose 1-phosphate (R01818, EC 5.4.2.8). Catalysed by phosphomannomutase: EKO11_1748, EKO11_1764.
Step 3: D-Mannose 1-phosphate => GDP-mannose. GTP + D-Mannose 1-phosphate <=> Diphosphate + GDP-mannose (R00885, EC 2.7.7.13). Catalysed by mannose-1-phosphate guanylyltransferase: EKO11_1746, EKO11_1763.

UDP-Gal biosynthesis, Gal => UDP-Gal (module M00554, complete in this genome)
Step 1: alpha-D-Galactose => alpha-D-Galactose 1-phosphate. ATP + alpha-D-Galactose <=> ADP + alpha-D-Galactose 1-phosphate (R01092, EC 2.7.1.6). Catalysed by galactokinase: EKO11_3129.
Step 2: alpha-D-Galactose 1-phosphate => UDP-alpha-D-galactose. UDP-glucose + alpha-D-Galactose 1-phosphate <=> D-Glucose 1-phosphate + UDP-alpha-D-galactose (R00955, EC 2.7.7.12). Catalysed by UDPglucose--hexose-1-phosphate uridylyltransferase: EKO11_3128.

GDP-L-Fuc biosynthesis, GDP-Man => GDP-L-Fuc (module M01016, complete in this genome)
Step 1: GDP-mannose => GDP-4-dehydro-6-deoxy-D-mannose. GDP-mannose <=> GDP-4-dehydro-6-deoxy-D-mannose + H2O (R00888, EC 4.2.1.47). Catalysed by GDPmannose 4,6-dehydratase: EKO11_1742.
Step 2: GDP-4-dehydro-6-deoxy-D-mannose => GDP-L-fucose. GDP-L-fucose + NADP+ <=> GDP-4-dehydro-6-deoxy-D-mannose + NADPH + H+ (R05692, EC 1.1.1.271). Catalysed by GDP-L-fucose synthase: EKO11_1743.

UDP-ManNAcA biosynthesis, UDP-GlcNAc => UDP-ManNAcA (module M01014, complete in this genome)
Step 1: UDP-N-acetyl-alpha-D-glucosamine <=> UDP-N-acetyl-D-mannosamine (R00420, EC 5.1.3.14). Catalysed by UDP-N-acetylglucosamine 2-epimerase (non-hydrolysing): EKO11_4570.
Step 2: UDP-N-acetyl-D-mannosamine => UDP-N-acetyl-D-mannosaminouronate. UDP-N-acetyl-D-mannosamine + 2 NAD+ + H2O <=> UDP-N-acetyl-D-mannosaminouronate + 2 NADH + 2 H+ (R03317, EC 1.1.1.336). Catalysed by UDP-N-acetyl-D-mannosaminuronic acid dehydrogenase: EKO11_4569.

GDP-DDmanHep biosynthesis, sedoheptulose-7P => GDP-DDmanHep (module M01028, partly present)
Step 1: Sedoheptulose 7-phosphate <=> D-glycero-alpha-D-manno-Heptose 7-phosphate (R09769, EC 5.3.1.28). Catalysed by D-sedoheptulose 7-phosphate isomerase: EKO11_3679.
Step 2: D-glycero-alpha-D-manno-Heptose 7-phosphate => D-glycero-alpha-D-manno-Heptose 1,7-bisphosphate. Reaction R09770. No gene is listed for this step.
Step 3: D-glycero-alpha-D-manno-Heptose 1,7-bisphosphate => D-glycero-alpha-D-manno-Heptose 1-phosphate. D-glycero-alpha-D-manno-Heptose 1,7-bisphosphate + H2O <=> D-glycero-alpha-D-manno-Heptose 1-phosphate + Orthophosphate (R09771, EC 3.1.3.83). Catalysed by D-glycero-D-manno-heptose 1,7-bisphosphate phosphatase: EKO11_3717.
Step 4: D-glycero-alpha-D-manno-Heptose 1-phosphate => GDP-D-glycero-alpha-D-manno-heptose. Reaction R09772. No gene is listed for this step.

Further reactions
* 1,6-Anhydro-N-acetyl-beta-muramate => N-Acetylmuramic acid 6-phosphate. ATP + 1,6-Anhydro-N-acetyl-beta-muramate + H2O <=> ADP + N-Acetylmuramic acid 6-phosphate (R12755, EC 2.7.1.170). Catalysed by anhydro-N-acetylmuramic acid kinase: EKO11_2134.
* N-Acetyl-D-glucosamine => N-Acetyl-D-glucosamine 6-phosphate. ATP + N-Acetyl-D-glucosamine <=> ADP + N-Acetyl-D-glucosamine 6-phosphate (R01201, EC 2.7.1.59). Catalysed by N-acetylglucosamine kinase: EKO11_2715.
* UDP-glucose <=> UDP-alpha-D-galactose (R00291, EC 5.1.3.2). Catalysed by UDP-glucose 4-epimerase: EKO11_1761, EKO11_3127.
* D-Glucose 1-phosphate => ADP-glucose. ATP + D-Glucose 1-phosphate <=> Diphosphate + ADP-glucose (R00948, EC 2.7.7.27). Catalysed by glucose-1-phosphate adenylyltransferase: EKO11_0311.
* alpha-D-Glucose 6-phosphate <=> D-Fructose 6-phosphate (R13199, EC 5.3.1.9). Catalysed by glucose-6-phosphate isomerase: EKO11_4297.
* D-Fructose => D-Fructose 6-phosphate. ATP + D-Fructose <=> ADP + D-Fructose 6-phosphate (R00760, EC 2.7.1.4). Catalysed by fructokinase: EKO11_1356, EKO11_3454.

Modules complete in this genome
* CMP-KDO biosynthesis, ribulose-5P => CMP-KDO (M00063)
* ADP-LDmanHep biosynthesis, sedoheptulose-7P => ADP-LDmanHep (M00064)
* UDP-Glc biosynthesis, Glc => UDP-Glc (M00549)
* Und-P-alpha-L-Ara4N biosynthesis, UDP-Glc => UDP-L-Ara4FN => Und-P-alpha-L-Ara4N (M00761)
* UDP-Gal biosynthesis, Gal => UDP-Gal (M00554)
* UDP-GlcNAc biosynthesis, prokaryotes, Fru-6P => UDP-GlcNAc (M00909)
* UDP-MurNAc biosynthesis, Fru-6P => UDP-MurNAc (M00995)
* GDP-L-Fuc biosynthesis, GDP-Man => GDP-L-Fuc (M01016)
* UDP-ManNAcA biosynthesis, UDP-GlcNAc => UDP-ManNAcA (M01014)
* dTDP-D-Fuc4NAc biosynthesis, Glc-1P => dTDP-D-Fuc4NAc (M01025)
* GDP-Man biosynthesis, Fru-6P => GDP-Man (M01000)
